AGORA2 Streptococcus pneumoniae MNZ41: Plant polysaccharide degradation
Organism: Streptococcus pneumoniae MNZ41
8 reactions and 1 gene.

- H2O + Melibiose => D-Galactose + D-glucose in the cytosol. a-galactosidase (melibiose) (EC 3.2.1.22), encoded by SP6UMMC_RS0109950.
- H2O + Stachyose <=> D-Galactose + Raffinose in the cytosol. a-galactosidase (stachyose) (EC 3.2.1.22), encoded by SP6UMMC_RS0109950.
- H2O + Raffinose => D-Galactose + Sucrose in the cytosol. Raffinose galactohydrolase (EC 3.2.1.22), encoded by SP6UMMC_RS0109950.
- H2O + Sucrose => D-Fructose + D-glucose in the cytosol. sucrose hydrolyzing enzyme (EC 3.2.1.26), no gene assigned.
- 29 H2O + Chicory inulin => 29 D-Fructose + D-glucose in the cytosol. Inulin degradation by beta-2->1-fructanase, no gene assigned.
- 2 H2O + Kestose (2 fru, 1 glc inulin-type fructo-oligosaccharide) => 2 D-Fructose + D-glucose in the extracellular space. Beta-2-1 fructan degradation, extracellular (EC 3.2.1.65), no gene assigned.
- 4 H2O + Kestopentaose (4 fru, 1 glc inulin-type fructo-oligosaccharide) => 4 D-Fructose + D-glucose in the extracellular space. Beta-2-1 fructan degradation, extracellular (EC 3.2.1.65), no gene assigned.
- 3 H2O + Kestotetraose (3 fru, 1 glc inulin-type fructo-oligosaccharide) => 3 D-Fructose + D-glucose in the extracellular space. Beta-2-1 fructan degradation, extracellular (EC 3.2.1.65), no gene assigned.